Reactions with no subsystem in Kocuria rhizophila (strain ATCC 9341 / DSM 348 / NBRC 103217 / DC2201) (part 2 of 5)
Subsystem of Path2Models BMID000000141516, a genome-scale metabolic model of Kocuria rhizophila (strain ATCC 9341 / DSM 348 / NBRC 103217 / DC2201). It holds 698 reactions and 425 genes.

138. MNXR62627_i, EC 2.3.1.16
   CoA + 3-oxohexanoyl-CoA <-> acetyl-CoA(4-) + butanoyl-CoA  (intracellular)
   Genes: MetaCyc_GJ8F_235_MONOMER

139. MNXR63213_i, EC 2.3.1.174
   CoA + 3-oxoadipyl-CoA(5-) <-> acetyl-CoA(4-) + succinyl-CoA  (intracellular)
   Genes: MetaCyc_GJ8F_235_MONOMER

140. MNXR61480_i, EC 1.2.7.3
   CO(2) + 2 reduced ferredoxin + succinyl-CoA <-> CoA + 2 oxidized ferredoxin + 2-oxoglutarate  (intracellular)

141. MNXR62712_i, EC 2.6.1.-
   H(+) + 2-oxoglutarate + an aminated amine donor <-> L-glutamate + a deaminated amine donor  (intracellular)

142. MNXR62456_i, EC 2.6.1.-
   H(+) + an aminated amine donor + 3-[(1S)-cyclohex-3-en-1-yl)]-2-oxopropanoate <-> L-3-cyclohex-2'-enylalanine + a deaminated amine donor  (intracellular)

143. MNXR63637_i, EC 2.6.1.-
   H(+) + an aminated amine donor + vanillin <-> vanillylamine + a deaminated amine donor  (intracellular)
   Genes: MetaCyc_GJ8F_400_MONOMER

144. pyridoxal 5'-phosphate synthase (glutamine hydrolyzing), EC 4.3.3.6
   H(+) + pyridoxal 5'-phosphate + 3 H2O + L-glutamate + phosphate <-> L-glutamine zwitterion + D-glyceraldehyde 3-phosphate + D-ribose 5-phosphate  (intracellular)
   Genes: MetaCyc_GJ8F_115_MONOMER

145. MNXR22555_i, EC 1.2.1.3
   H2O + D-glyceraldehyde 3-phosphate + NAD(+) <-> 2 H(+) + NADH(2-) + 3-phospho-D-glycerate  (intracellular)
   Genes: MetaCyc_GJ8F_1731_MONOMER

146. MNXR23953_i, EC 1.3.1.9
   H(+) + NADH(2-) + a trans tetradec-2-enoyl-[acp] <-> a myristoyl-[acp] + NAD(+)  (intracellular)

147. MNXR63797_i, EC 2.3.1.41
   H(+) + a myristoyl-[acp] + malonyl-CoA <-> CoA + CO(2) + a 3-oxo-palmitoyl-[acp]  (intracellular)
   Genes: MetaCyc_GJ8F_1075_MONOMER or MetaCyc_GJ8F_1099_MONOMER or MetaCyc_GJ8F_1101_MONOMER

148. MNXR37885_i, EC 2.3.1.41
   CO(2) + a 3-oxo-palmitoyl-[acp] + holo-[acyl-carrier protein] <-> a myristoyl-[acp] + a malonyl-[acp]  (intracellular)
   Genes: MetaCyc_GJ8F_1075_MONOMER or MetaCyc_GJ8F_1099_MONOMER or MetaCyc_GJ8F_1101_MONOMER

149. MNXR64009_i, EC 2.3.1.41
   a cis-delta17-C36:1-[acp] + a malonyl-[acp] <-> a cis-delta19-3-oxo-C38:1-[acp] + CO(2) + holo-[acyl-carrier protein]  (intracellular)
   Genes: MetaCyc_GJ8F_1075_MONOMER or MetaCyc_GJ8F_1099_MONOMER or MetaCyc_GJ8F_1101_MONOMER

150. MNXR64012_i, EC 1.1.1.100
   H(+) + a cis-delta19-3-oxo-C38:1-[acp] + NADPH <-> a cis-delta19-3-hydroxyC38:1-[acp] + NADP(+)  (intracellular)
   Genes: MetaCyc_GJ8F_172_MONOMER

151. MNXR22954_i, EC 1.3.1.34
   H(+) + NADP(+) + a trans-3-enoyl-CoA <-> a 2-trans-4-cis-dienoyl-CoA + NADPH  (intracellular)
   Genes: MetaCyc_GJ8F_2114_MONOMER

152. MNXR63284_i, EC 1.1.1.36
   H(+) + NADPH + acetoacetyl-CoA <-> (R)-3-hydroxybutanoyl-CoA(4-) + NADP(+)  (intracellular)
   Genes: MetaCyc_GJ8F_1272_MONOMER

153. MNXR22202_i, EC 1.3.1.34
   NADPH + a trans-2,trans-4-dienoyl-CoA <-> NADP(+) + a trans-3-enoyl-CoA  (intracellular)
   Genes: MetaCyc_GJ8F_2114_MONOMER

154. MNXR22990_i, EC 1.3.1.34
   H(+) + NADPH + a trans-2,trans-4-dienoyl-CoA <-> a trans-2-enoyl-CoA + NADP(+)  (intracellular)
   Genes: MetaCyc_GJ8F_2114_MONOMER

155. MNXR22911_i, EC 4.2.1.119
   H2O + a trans-2-enoyl-CoA <-> a (3R)-3-hydroxyacyl-CoA  (intracellular)
   Genes: MetaCyc_GJ8F_225_MONOMER

156. MNXR20609_i, EC 5.1.2.3
   a (3R)-3-hydroxyacyl-CoA <-> a (3S)-3-hydroxyacyl-CoA  (intracellular)
   Genes: MetaCyc_GJ8F_2153_MONOMER

157. MNXR61444_i, EC 1.1.1.211, 1.1.1.35
   H(+) + NADH(2-) + 3-oxo-fatty acyl-CoA(4-) <-> a (3S)-3-hydroxyacyl-CoA + NAD(+)  (intracellular)
   Genes: MetaCyc_GJ8F_189_MONOMER or MetaCyc_GJ8F_519_MONOMER or MetaCyc_GJ8F_2011_MONOMER

158. MNXR20333_i, EC 4.2.1.17, 4.2.1.74
   H2O + a trans-2-enoyl-CoA <-> a (3S)-3-hydroxyacyl-CoA  (intracellular)
   Genes: MetaCyc_GJ8F_225_MONOMER or MetaCyc_GJ8F_175_MONOMER or MetaCyc_GJ8F_215_MONOMER or MetaCyc_GJ8F_234_MONOMER or MetaCyc_GJ8F_520_MONOMER or MetaCyc_GJ8F_2013_MONOMER or MetaCyc_GJ8F_2250_MONOMER

159. MNXR23952_i, EC 1.3.1.9
   H(+) + NADH(2-) + a trans dodec-2-enoyl-[acp] <-> a dodecanoyl-[acp] + NAD(+)  (intracellular)

160. MNXR37884_i, EC 2.3.1.41
   CO(2) + a 3-oxo-myristoyl-[acp] + holo-[acyl-carrier protein] <-> a dodecanoyl-[acp] + a malonyl-[acp]  (intracellular)

161. MNXR64020_i, EC 2.3.1.41
   a cis-delta11-3-oxo-C30:1-[acp] + CO(2) + holo-[acyl-carrier protein] <-> a cis-delta9-C28:1-[acp] + a malonyl-[acp]  (intracellular)
   Genes: MetaCyc_GJ8F_1075_MONOMER or MetaCyc_GJ8F_1099_MONOMER or MetaCyc_GJ8F_1101_MONOMER

162. MNXR64045_i, EC 2.3.1.41
   a cis-delta5-C24:1-[acp] + a malonyl-[acp] <-> a cis-delta7-3-oxo-C26:1-[acp] + CO(2) + holo-[acyl-carrier protein]  (intracellular)
   Genes: MetaCyc_GJ8F_1075_MONOMER or MetaCyc_GJ8F_1099_MONOMER or MetaCyc_GJ8F_1101_MONOMER

163. MNXR64052_i, EC 1.1.1.100
   H(+) + a cis-delta7-3-oxo-C26:1-[acp] + NADPH <-> a cis-delta7-3-hydroxyC26:1-[acp] + NADP(+)  (intracellular)
   Genes: MetaCyc_GJ8F_172_MONOMER

164. nitric oxide, NADPH2:oxygen oxidoreductase, EC 1.14.12.17
   H(+) + 2 nitrate + NADP(+) <-> 2 nitric oxide + 2 dioxygen + NADPH  (intracellular)
   Genes: MetaCyc_GJ8F_336_MONOMER

165. MNXR26753_i, EC 1.10.3.9
   2 plastoquinol-9 + dioxygen <-> 2 plastoquinone-9 + 2 H2O + 4 hnu  (intracellular)

166. Plastoquinol:oxidized-plastocyanin oxidoreductase, EC 1.10.9.1, 1.10.99.1
   2 H(+) + plastoquinol-9 + 2 an oxidized plastocyanin <-> 4 H(+) + plastoquinone-9 + 2 a reduced plastocyanin  (intracellular)

167. MNXR22015_i, EC 1.3.5.5
   plastoquinol-9 + 9,9',15-tri-cis-zeta-carotene <-> plastoquinone-9 + 15,9'-di-cis-phytofluene  (intracellular)
   Genes: MetaCyc_GJ8F_2137_MONOMER

168. MNXR22014_i, EC 1.3.5.5
   plastoquinol-9 + 15,9'-di-cis-phytofluene <-> plastoquinone-9 + 15-cis-phytoene  (intracellular)
   Genes: MetaCyc_GJ8F_2137_MONOMER

169. MNXR21412_i, EC 1.3.5.5
   2 plastoquinol-9 + 9,9',15-tri-cis-zeta-carotene <-> 2 plastoquinone-9 + 15-cis-phytoene  (intracellular)
   Genes: MetaCyc_GJ8F_2137_MONOMER

170. MNXR62581_i, EC 1.6.5.2
   H(+) + plastoquinone-9 + NADPH <-> plastoquinol-9 + NADP(+)  (intracellular)
   Genes: MetaCyc_GJ8F_1736_MONOMER

171. RXN-14023
   glycolaldehyde + H(+) + NADPH <-> ethylene glycol + NADP(+)  (intracellular)
   Genes: MetaCyc_GJ8F_86_MONOMER or MetaCyc_GJ8F_98_MONOMER or MetaCyc_GJ8F_225_MONOMER or MetaCyc_GJ8F_2000_MONOMER or MetaCyc_GJ8F_2220_MONOMER or MetaCyc_GJ8F_2291_MONOMER or MetaCyc_GJ8F_2039_MONOMER

172. MNXR3146_i, EC 1.1.1.86
   H(+) + (S)-2-hydroxy-2-ethyl-3-oxobutanoate + NADPH <-> (2R,3R)-2,3-dihydroxy-3-methylpentanoate + NADP(+)  (intracellular)
   Genes: MetaCyc_GJ8F_1044_MONOMER

173. primary_alcohol:NADP+ oxidoreductase, EC 1.1.1.2, 1.1.1.71
   H(+) + aldehyde + NADPH <-> NADP(+) + a primary alcohol  (intracellular)
   Genes: MetaCyc_GJ8F_19_MONOMER or MetaCyc_GJ8F_273_MONOMER or MetaCyc_GJ8F_2039_MONOMER

174. MNXR61450_i, EC 1.11.1.15
   [protein]-disulfide + H2O + a primary alcohol <-> alkyl hydroperoxide + 2 peptidyl-cysteine  (intracellular)
   Genes: MetaCyc_GJ8F_1106_MONOMER

175. MNXR63926_i, EC 1.11.1.15
   thioredoxin + alkyl hydroperoxide <-> thioredoxin disulfide + H2O + a primary alcohol  (intracellular)
   Genes: MetaCyc_GJ8F_818_MONOMER or MetaCyc_GJ8F_1038_MONOMER or MetaCyc_GJ8F_1106_MONOMER

176. Carboxylic-ester hydrolase, EC 3.1.1.1
   H(+) + fatty acid anion + a primary alcohol <-> carboxylic ester + H2O  (intracellular)
   Genes: MetaCyc_GJ8F_1698_MONOMER or MetaCyc_GJ8F_807_MONOMER

177. Glycerophosphodiester glycerophosphohydrolase, EC 3.1.4.46
   H2O + glycerol 1-phosphodiester <-> H(+) + sn-glycerol 3-phosphate(2-) + a primary alcohol  (intracellular)
   Genes: MetaCyc_GJ8F_347_MONOMER

178. alkane,reduced-flavoprotein:oxygen oxidoreductase (RH-hydroxylating), EC 1.14.14.1
   H2O + an oxidized flavoprotein + a primary alcohol <-> a reduced flavoprotein + A + dioxygen  (intracellular)
   Genes: MetaCyc_GJ8F_2214_MONOMER

179. superoxide:superoxide oxidoreductase, EC 1.15.1.1
   2 H(+) + 2 superoxide <-> hydrogen peroxide + dioxygen  (intracellular)
   Genes: MetaCyc_GJ8F_42_MONOMER

180. MNXR21085_i
   H(+) + 2-hydroxy-5-carboxymuconate-6-semialdehyde <-> 3,4-dihydroxybenzoate + dioxygen  (intracellular)

181. N-ethylglycine:oxygen oxidoreductase (deaminating), EC 1.4.3.19
   H2O + N-ethylglycine zwitterion + dioxygen <-> hydrogen peroxide + glyoxylate + ethylamine  (intracellular)
   Genes: MetaCyc_GJ8F_451_MONOMER

182. sarcosine:oxygen oxidoreductase (deaminating), EC 1.4.3.19
   H2O + sarcosine + dioxygen <-> hydrogen peroxide + methylammonium + glyoxylate  (intracellular)
   Genes: MetaCyc_GJ8F_451_MONOMER

183. MNXR62931_i, EC 1.4.3.19
   H(+) + 2-iminoacetate + H2O <-> NH4(+) + glyoxylate  (intracellular)

184. MNXR3074_i, EC 4.1.3.1
   D-threo-isocitrate(3-) <-> succinate(2-) + glyoxylate  (intracellular)
   Genes: MetaCyc_GJ8F_227_MONOMER

185. R02508, EC 2.5.1.48
   H(+) + succinate(2-) + cystathionine <-> L-cysteine zwitterion + O-succinyl-L-homoserinate(1-)  (intracellular)
   Genes: KRH_18800 or KRH_20930

186. O3-acetyl-L-serine:thiosulfate 2-amino-2-carboxyethyltransferase (reducing, L-cysteine-forming), EC 2.5.1.47, 2.5.1.49, 4.2.99.8
   H(+) + thioredoxin + trioxidosulfanidosulfate(1-) + O-acetyl-L-serine zwitterion <-> thioredoxin disulfide + acetate + L-cysteine zwitterion + HSO(3)(-)  (intracellular)
   Genes: KRH_05150 or KRH_05160 or KRH_14640 or KRH_16340 or KRH_16600 or KRH_20920

187. citrate oxaloacetate-lyase (forming acetate from the pro-S carboxymethyl group of citrate), EC 4.1.3.6
   citrate <-> acetate + oxaloacetate  (intracellular)
   Genes: KRH_03570 or KRH_05000 or KRH_22730 or KRH_08260 or MetaCyc_GJ8F_365_MONOMER or MetaCyc_GJ8F_510_MONOMER or MetaCyc_GJ8F_2330_MONOMER

188. O3-Acetyl-L-serine acetate-lyase (adding hydrogen sulfide), EC 2.5.1.47
   2 H(+) + acetate + L-selenocysteine zwitterion <-> H(+) + O-acetyl-L-serine zwitterion + hydrogen selenide  (intracellular)
   Genes: MetaCyc_GJ8F_525_MONOMER or MetaCyc_GJ8F_526_MONOMER or MetaCyc_GJ8F_527_MONOMER or MetaCyc_GJ8F_1499_MONOMER

189. MNXR62703_i
   H(+) + NADPH + glutathioselenol(1-) <-> NADP(+) + glutathione + hydrogen selenide  (intracellular)

190. MNXR62701_i
   H(+) + NADPH + selenodiglutathione(2-) <-> H(+) + NADP(+) + glutathione + glutathioselenol(1-)  (intracellular)

191. MNXR62674_i, EC 1.8.4.9
   3 H(+) + selenous acid + AMP + glutathione disulfide(2-) <-> 2 H(+) + adenosine 5'-phosphoselenate + 2 glutathione  (intracellular)

192. MNXR62516_i, EC 1.2.1.-
   H(+) + H(+) + apo-4'-lycopenoate + NADPH <-> apo-4'-lycopenal + H2O + NADP(+)  (intracellular)
   Genes: MetaCyc_GJ8F_86_MONOMER or MetaCyc_GJ8F_98_MONOMER or MetaCyc_GJ8F_225_MONOMER or MetaCyc_GJ8F_2000_MONOMER or MetaCyc_GJ8F_2220_MONOMER or MetaCyc_GJ8F_2291_MONOMER

193. aldehyde:NADP+ oxidoreductase, EC 1.2.1.4, 1.2.1.5
   H2O + aldehyde + NADP(+) <-> 2 H(+) + NADPH + fatty acid anion  (intracellular)
   Genes: MetaCyc_GJ8F_86_MONOMER or MetaCyc_GJ8F_98_MONOMER or MetaCyc_GJ8F_225_MONOMER or MetaCyc_GJ8F_2000_MONOMER or MetaCyc_GJ8F_2220_MONOMER or MetaCyc_GJ8F_2291_MONOMER

194. Acyl-CoA hydrolase, EC 3.1.2.18, 3.1.2.19, 3.1.2.20
   H2O + acyl-CoA <-> H(+) + CoA + fatty acid anion  (intracellular)
   Genes: MetaCyc_GJ8F_1124_MONOMER

195. Acyl phosphate phosphohydrolase, EC 3.6.1.7
   H(+) + fatty acid anion + phosphate <-> acyl monophosphate + H2O  (intracellular)
   Genes: MetaCyc_GJ8F_341_MONOMER

196. MNXR63220_i, EC 1.2.1.3
   H2O + fatty aldehyde + NAD(+) <-> H(+) + NADH(2-) + fatty acid anion  (intracellular)
   Genes: MetaCyc_GJ8F_1731_MONOMER

197. Monocarboxylic acid amide amidohydrolase, EC 3.5.1.4
   H2O + monocarboxylic acid amide <-> H(+) + NH4(+) + fatty acid anion  (intracellular)
   Genes: MetaCyc_GJ8F_2004_MONOMER

198. pyridoxal 5'-phosphate synthase (glutamine hydrolyzing), EC 4.3.3.6
   H(+) + pyridoxal 5'-phosphate + 4 H2O + phosphate <-> NH4(+) + D-glyceraldehyde 3-phosphate + D-ribose 5-phosphate  (intracellular)
   Genes: MetaCyc_GJ8F_115_MONOMER

199. MNXR21404_i
   H(+) + N-acetylmuramoyl-L-alanyl-D-glutamyl-L-lysyl-D-alanine-diphosphoundecaprenyl-N-acetylglucosamine + NH4(+) <-> H(+) + N-acetylmuramoyl-L-alanyl-D-isoglutaminyl-L-lysyl-D-alanyl-diphosphoundecaprenyl-N-acetylglucosamine + H2O  (intracellular)

200. MNXR21403_i, EC 6.3.1.12
   H(+) + N-acetylmuramoyl-L-alanyl-D-isoglutaminyl-N-(β-D-asparatyl)-L-lysyl-D-alanine-diphosphoundecaprenyl-N-acetylglucosamine + ADP + phosphate <-> N-acetylmuramoyl-L-alanyl-D-isoglutaminyl-L-lysyl-D-alanyl-diphosphoundecaprenyl-N-acetylglucosamine + ATP + D-aspartate(1-)  (intracellular)

201. MNXR37222_i, EC 2.5.1.61
   4 H(+) + H2O + 4 porphobilinogen(1-) <-> 4 H(+) + 4 NH4(+) + hydroxymethylbilane  (intracellular)
   Genes: MetaCyc_GJ8F_869_MONOMER

202. MNXR32575_i, EC 4.2.1.75
   H2O + uroporphyrinogen III(8-) <-> hydroxymethylbilane  (intracellular)
   Genes: MetaCyc_GJ8F_1749_MONOMER

203. MNXR63351_i
   2 H(+) + H2O + dioxygen + 4-Imidazolone-5-propanoate <-> NH4(+) + formate + 4-oxoglutaramate  (intracellular)

204. Formyl-L-methionyl peptide amidohydrolase, EC 3.5.1.88
   H2O + formyl-L-methionyl peptide <-> H(+) + formate + methionyl peptide  (intracellular)
   Genes: MetaCyc_GJ8F_1195_MONOMER or MetaCyc_GJ8F_1493_MONOMER

205. MNXR3633_i
   H(+) + formate + mycothiol <-> S-formylmycothiol + H2O  (intracellular)

206. MNXR22038_i
   H(+) + a reduced hydrogenase 3 + CO(2) <-> an oxidized hydrogenase 3 + formate  (intracellular)
   Genes: MetaCyc_GJ8F_792_MONOMER or MetaCyc_GJ8F_793_MONOMER or MetaCyc_GJ8F_794_MONOMER

207. MNXR62576_i
   2 H(+) + a reduced hydrogenase 3 <-> an oxidized hydrogenase 3 + H2  (intracellular)

208. MNXR57577_i, EC 4.1.99.17
   3 H(+) + 5'-deoxyadenosine + formate + L-methionine zwitterion + 4-amino-2-methyl-5-phosphonatomethylpyrimidine(2-) + carbon monoxide <-> S-adenosyl-L-methionine + 5-amino-1-(5-phosphonato-D-ribosyl)imidazol-3-ium  (intracellular)

209. S-adenosyl-L-methionine:fluoride adenosyltransferase, EC 2.5.1.63
   5'-deoxy-5'-fluoroadenosine + L-methionine zwitterion <-> S-adenosyl-L-methionine + fluoride  (intracellular)

210. MNXR57541_i, EC 2.1.1.221
   H(+) + S-adenosyl-L-homocysteine + N1-methylguanine9 in tRNA <-> guanine9 in tRNA + S-adenosyl-L-methionine  (intracellular)
   Genes: MetaCyc_GJ8F_1088_MONOMER

211. MNXR57540_i, EC 2.1.1.228
   H(+) + S-adenosyl-L-homocysteine + N1-methylguanine37 in tRNA <-> guanine37 in tRNA + S-adenosyl-L-methionine  (intracellular)
   Genes: MetaCyc_GJ8F_1088_MONOMER

212. MNXR710_i, EC 2.1.1.163
   H(+) + S-adenosyl-L-homocysteine + menaquinol-8 <-> S-adenosyl-L-methionine + 2-demethylmenaquinol-8  (intracellular)
   Genes: MetaCyc_GJ8F_1468_MONOMER

213. MNXR55224_i, EC 2.5.1.74
   H(+) + 1,4-dihydroxy-2-naphthoate + all-trans-Octaprenyl diphosphate <-> diphosphate(3-) + CO(2) + 2-demethylmenaquinol-8  (intracellular)
   Genes: MetaCyc_GJ8F_504_MONOMER

214. MNXR62453_i, EC 4.1.1.-
   CoA + oxidized ferredoxin + 5-chloro-4-hydroxy-2-oxopentanoate <-> 4-chloro-3-hydroxybutyryl-CoA + CO(2) + reduced ferredoxin  (intracellular)

215. MNXR21671_i, EC 4.2.1.-
   4-chloro-3-hydroxybutyryl-CoA <-> 4-chloro-crotonyl-CoA + H2O  (intracellular)

216. MNXR63794_i, EC 2.3.1.41
   H(+) + an octanoyl-[acp] + malonyl-CoA <-> CoA + CO(2) + a 3-oxo-decanoyl-[acp]  (intracellular)
   Genes: MetaCyc_GJ8F_1075_MONOMER or MetaCyc_GJ8F_1099_MONOMER or MetaCyc_GJ8F_1101_MONOMER

217. MNXR37882_i, EC 2.3.1.41
   CO(2) + a 3-oxo-decanoyl-[acp] + holo-[acyl-carrier protein] <-> an octanoyl-[acp] + a malonyl-[acp]  (intracellular)

218. MNXR23950_i, EC 1.3.1.9
   H(+) + NADH(2-) + a trans oct-2-enoyl-[acp] <-> an octanoyl-[acp] + NAD(+)  (intracellular)

219. MNXR23951_i, EC 1.3.1.9
   H(+) + NADH(2-) + a trans-Δ2-decenoyl-[acp] <-> a decanoyl-[acp] + NAD(+)  (intracellular)

220. MNXR37883_i, EC 2.3.1.41
   CO(2) + a 3-oxo-dodecanoyl-[acp] + holo-[acyl-carrier protein] <-> a decanoyl-[acp] + a malonyl-[acp]  (intracellular)

221. MNXR63795_i, EC 2.3.1.41
   H(+) + a decanoyl-[acp] + malonyl-CoA <-> CoA + CO(2) + a 3-oxo-dodecanoyl-[acp]  (intracellular)
   Genes: MetaCyc_GJ8F_1075_MONOMER or MetaCyc_GJ8F_1099_MONOMER or MetaCyc_GJ8F_1101_MONOMER

222. MNXR23874_i, EC 1.1.1.100
   H(+) + NADPH + a 3-oxo-dodecanoyl-[acp] <-> a (R)-3-hydroxydodecanoyl-[acp] + NADP(+)  (intracellular)
   Genes: MetaCyc_GJ8F_172_MONOMER

223. MNXR23875_i, EC 4.2.1.59
   H2O + a trans dodec-2-enoyl-[acp] <-> a (R)-3-hydroxydodecanoyl-[acp]  (intracellular)

224. reduced-riboflavin:NADP+ oxidoreductase, EC 1.5.1.30, 1.5.1.41
   2 H(+) + riboflavin + NADPH <-> H(+) + reduced riboflavin + NADP(+)  (intracellular)
   Genes: MetaCyc_GJ8F_2167_MONOMER

225. MNXR61626_i, EC 1.1.1.157
   H(+) + NADPH + acetoacetyl-CoA <-> (S)-3-hydroxybutanoyl-CoA(4-) + NADP(+)  (intracellular)
   Genes: MetaCyc_GJ8F_233_MONOMER

226. MNXR62429_i, EC 1.1.1.35
   H(+) + NADH(2-) + acetoacetyl-CoA <-> (S)-3-hydroxybutanoyl-CoA(4-) + NAD(+)  (intracellular)

227. MNXR26379_i, EC 1.17.1.4
   2 H(+) + NADH(2-) + urate <-> 9H-xanthine + H2O + NAD(+)  (intracellular)
   Genes: MetaCyc_GJ8F_2199_MONOMER or MetaCyc_GJ8F_2200_MONOMER

228. MNXR64215_i, EC 1.1.1.-
   H2O + 2 NAD(+) + UDP-N-acetyl-alpha-D-mannosamine <-> 3 H(+) + 2 NADH(2-) + UDP-N-acetyl-beta-D-mannosaminouronate  (intracellular)
   Genes: MetaCyc_GJ8F_1291_MONOMER

229. MNXR23949_i, EC 1.3.1.9
   H(+) + NADH(2-) + a trans hex-2-enoyl-[acp] <-> a hexanoyl-[acp] + NAD(+)  (intracellular)

230. MNXR63793_i, EC 2.3.1.41
   H(+) + a hexanoyl-[acp] + malonyl-CoA <-> CoA + CO(2) + a 3-oxo-octanoyl-[acp]  (intracellular)
   Genes: MetaCyc_GJ8F_1075_MONOMER or MetaCyc_GJ8F_1099_MONOMER or MetaCyc_GJ8F_1101_MONOMER

231. MNXR37881_i, EC 2.3.1.41
   CO(2) + a 3-oxo-octanoyl-[acp] + holo-[acyl-carrier protein] <-> a malonyl-[acp] + a hexanoyl-[acp]  (intracellular)

232. MNXR64034_i, EC 2.3.1.41
   a cis-delta11-C30:1-[acp] + a malonyl-[acp] <-> a cis-delta13-3-oxo-C32:1-[acp] + CO(2) + holo-[acyl-carrier protein]  (intracellular)
   Genes: MetaCyc_GJ8F_1075_MONOMER or MetaCyc_GJ8F_1099_MONOMER or MetaCyc_GJ8F_1101_MONOMER

233. MNXR64039_i, EC 1.1.1.100
   H(+) + a cis-delta13-3-oxo-C32:1-[acp] + NADPH <-> a cis-delta13-3-hydroxyC32:1-[acp] + NADP(+)  (intracellular)
   Genes: MetaCyc_GJ8F_172_MONOMER

234. MNXR62989_i, EC 1.1.1.100
   H(+) + NADPH + 3-oxo-docosapentaenoyl-CoA <-> NADP(+) + 3-hydroxy-docosapentaenoyl-CoA  (intracellular)
   Genes: MetaCyc_GJ8F_172_MONOMER or MetaCyc_GJ8F_1272_MONOMER or MetaCyc_GJ8F_1717_MONOMER

235. MNXR21506_i, EC 1.1.1.100
   H(+) + a 3-oxo-glutaryl-[acp] methyl ester + NADPH <-> a 3R-hydroxyglutaryl-[acp] methyl ester + NADP(+)  (intracellular)
   Genes: MetaCyc_GJ8F_172_MONOMER or MetaCyc_GJ8F_1272_MONOMER or MetaCyc_GJ8F_1717_MONOMER

236. MNXR21507_i, EC 4.2.1.59
   a 3R-hydroxyglutaryl-[acp] methyl ester <-> an enoylglutaryl-[acp] methyl ester + H2O  (intracellular)

237. MNXR19616_i, EC 1.1.1.100
   H(+) + NADPH + a 3-oxoacyl-[acp] <-> NADP(+) + a (3R)-3-hydroxyacyl-[acyl-carrier protein]  (intracellular)
   Genes: MetaCyc_GJ8F_172_MONOMER or MetaCyc_GJ8F_1272_MONOMER or MetaCyc_GJ8F_1717_MONOMER

238. MNXR19611_i, EC 4.2.1.59
   H2O + a trans-2-enoyl-[acyl-carrier protein] <-> a (3R)-3-hydroxyacyl-[acyl-carrier protein]  (intracellular)

239. MNXR23888_i, EC 1.1.1.100
   H(+) + a 3-oxo-petroslinoyl-[acp] + NADPH <-> a (R)-3-hydroxypetroselinoyl-[acp] + NADP(+)  (intracellular)
   Genes: MetaCyc_GJ8F_172_MONOMER

240. MNXR64051_i, EC 1.1.1.100
   H(+) + a cis-delta15-3-oxo-C34:1-[acp] + NADPH <-> a cis-delta15-3-hydroxyC34:1-[acp] + NADP(+)  (intracellular)
   Genes: MetaCyc_GJ8F_172_MONOMER

241. MNXR64059_i, EC 1.1.1.100
   H(+) + a cis,cis-delta19,37-3-oxo-C56:2-[acp] + NADPH <-> a cis,cis-delta19,37-3-hydroxy-C56:2-[acp] + NADP(+)  (intracellular)
   Genes: MetaCyc_GJ8F_172_MONOMER or MetaCyc_GJ8F_1272_MONOMER or MetaCyc_GJ8F_1717_MONOMER

242. MNXR64065_i, EC 1.1.1.100
   H(+) + a cis,cis-delta15,27-3-oxo-C46:2-[acp] + NADPH <-> a cis,cis-delta15,27-3-hydroxyC46:2-[acp] + NADP(+)  (intracellular)
   Genes: MetaCyc_GJ8F_172_MONOMER or MetaCyc_GJ8F_1272_MONOMER or MetaCyc_GJ8F_1717_MONOMER

243. MNXR64073_i, EC 1.1.1.100
   H(+) + a cis,cis-delta9,27-3-oxo-C46:2-[acp] + NADPH <-> a cis,cis-delta9,27-3-hydroxyC46:2-[acp] + NADP(+)  (intracellular)
   Genes: MetaCyc_GJ8F_172_MONOMER or MetaCyc_GJ8F_1272_MONOMER or MetaCyc_GJ8F_1717_MONOMER

244. MNXR23878_i, EC 1.1.1.100
   H(+) + NADPH + a 3-oxo-myristoyl-[acp] <-> NADP(+) + an (3R)-3-hydroxymyristoyl-[acp]  (intracellular)
   Genes: MetaCyc_GJ8F_172_MONOMER

245. MNXR23879_i, EC 4.2.1.59
   H2O + a trans tetradec-2-enoyl-[acp] <-> an (3R)-3-hydroxymyristoyl-[acp]  (intracellular)

246. MNXR24130_i, EC 1.1.1.100
   H(+) + a 3-oxo-cis-Δ5-dodecenoyl-[acp] + NADPH <-> a 3R-hydroxy cis Δ5-dodecenoyl-[acp] + NADP(+)  (intracellular)
   Genes: MetaCyc_GJ8F_172_MONOMER or MetaCyc_GJ8F_1272_MONOMER or MetaCyc_GJ8F_1717_MONOMER

247. MNXR24131_i, EC 4.2.1.59
   a trans-Δ3-cis-Δ5-dodecenoyl-[acp] + H2O <-> a 3R-hydroxy cis Δ5-dodecenoyl-[acp]  (intracellular)

248. MNXR64011_i, EC 1.1.1.100
   H(+) + a cis,cis-delta13,31-3-oxo-C50:2-[acp] + NADPH <-> a cis,cis-delta13,31-3-hydroxy C50:2-[acp] + NADP(+)  (intracellular)
   Genes: MetaCyc_GJ8F_172_MONOMER or MetaCyc_GJ8F_1272_MONOMER or MetaCyc_GJ8F_1717_MONOMER

249. MNXR24442_i, EC 1.1.1.100
   NADPH + a 3-oxo-behenoyl-[acp] <-> NADP(+) + a (R)-3-hydroxybehenoyl-[acp]  (intracellular)
   Genes: MetaCyc_GJ8F_172_MONOMER or MetaCyc_GJ8F_1272_MONOMER or MetaCyc_GJ8F_1717_MONOMER

250. MNXR23868_i, EC 1.1.1.100
   H(+) + NADPH + a 3-oxo-octanoyl-[acp] <-> a (R)-3-hydroxyoctanoyl-[acp] + NADP(+)  (intracellular)
   Genes: MetaCyc_GJ8F_172_MONOMER

251. MNXR20007_i, EC 4.2.1.59
   H2O + a trans oct-2-enoyl-[acp] <-> a (R)-3-hydroxyoctanoyl-[acp]  (intracellular)

252. MNXR64037_i, EC 1.1.1.100
   H(+) + a cis,cis-delta9,21-3-oxo-C40:2-[acp] + NADPH <-> a cis,cis-delta9,21-3-hydroxyC40:2-[acp] + NADP(+)  (intracellular)
   Genes: MetaCyc_GJ8F_172_MONOMER or MetaCyc_GJ8F_1272_MONOMER or MetaCyc_GJ8F_1717_MONOMER

253. MNXR23871_i, EC 1.1.1.100
   H(+) + NADPH + a 3-oxo-decanoyl-[acp] <-> NADP(+) + an (R)-3-hydroxydecanoyl-[acp]  (intracellular)
   Genes: MetaCyc_GJ8F_172_MONOMER

254. MNXR20342_i, EC 4.2.1.59
   H2O + a trans-Δ2-decenoyl-[acp] <-> an (R)-3-hydroxydecanoyl-[acp]  (intracellular)

255. MNXR64025_i, EC 1.1.1.100
   H(+) + a cis,cis-delta17,35-3-oxo-C54:2-[acp] + NADPH <-> a cis,cis-delta17,35-3-hydroxyC54:2-[acp] + NADP(+)  (intracellular)
   Genes: MetaCyc_GJ8F_172_MONOMER or MetaCyc_GJ8F_1272_MONOMER or MetaCyc_GJ8F_1717_MONOMER

256. MNXR64058_i, EC 1.1.1.100
   H(+) + a cis,cis-delta5,17-3-oxo-C36:2-[acp] + NADPH <-> a cis,cis-delta5,17-3-hydroxyC36:2[acp] + NADP(+)  (intracellular)
   Genes: MetaCyc_GJ8F_172_MONOMER or MetaCyc_GJ8F_1272_MONOMER or MetaCyc_GJ8F_1717_MONOMER

257. MNXR64075_i, EC 1.1.1.100
   H(+) + a cis,cis-delta11,23-3-oxo-C42:2-[acp] + NADPH <-> a cis,cis-delta11,23-3-hydroxyC42:2-[acp] + NADP(+)  (intracellular)
   Genes: MetaCyc_GJ8F_172_MONOMER or MetaCyc_GJ8F_1272_MONOMER or MetaCyc_GJ8F_1717_MONOMER

258. MNXR23861_i, EC 1.1.1.100
   H(+) + NADPH + an acetoacetyl-[acp] <-> NADP(+) + a (R)-3-hydroxybutanoyl-[acp]  (intracellular)
   Genes: MetaCyc_GJ8F_172_MONOMER or MetaCyc_GJ8F_1272_MONOMER or MetaCyc_GJ8F_1717_MONOMER

259. MNXR20006_i, EC 4.2.1.59
   H2O + a crotonyl-[acp] <-> a (R)-3-hydroxybutanoyl-[acp]  (intracellular)

260. MNXR62733_i, EC 1.1.1.100
   H(+) + NADPH + 3-oxo-eicosatrienoyl-CoA <-> NADP(+) + 3-hydroxy-eicosatrienoyl-CoA  (intracellular)
   Genes: MetaCyc_GJ8F_172_MONOMER or MetaCyc_GJ8F_1272_MONOMER or MetaCyc_GJ8F_1717_MONOMER

261. MNXR23864_i, EC 1.1.1.100
   H(+) + NADPH + a 3-oxo-hexanoyl-[acp] <-> an (R)-3-hydroxyhexanoyl-[acp] + NADP(+)  (intracellular)
   Genes: MetaCyc_GJ8F_172_MONOMER

262. MNXR23865_i, EC 4.2.1.59
   H2O + a trans hex-2-enoyl-[acp] <-> an (R)-3-hydroxyhexanoyl-[acp]  (intracellular)

263. MNXR20969_i, EC 1.1.1.100
   H(+) + a 3-oxo-cis-Δ9-hexadecenoyl-[acp] + NADPH <-> a 3R-hydroxy cis Δ9-hexadecenoyl-[acp] + NADP(+)  (intracellular)
   Genes: MetaCyc_GJ8F_172_MONOMER

264. MNXR20970_i, EC 4.2.1.59
   a 3R-hydroxy cis Δ9-hexadecenoyl-[acp] <-> a trans-Δ3-cis-Δ9-hexadecenoyl-[acp] + H2O  (intracellular)

265. MNXR62742_i, EC 1.1.1.100
   H(+) + NADPH + a 3-oxo-docosapentaenoyl [acp] <-> NADP(+) + 3R-hydroxy-docosapentaenoyl [acp]  (intracellular)
   Genes: MetaCyc_GJ8F_172_MONOMER

266. MNXR64056_i, EC 1.1.1.100
   H(+) + a cis,cis-delta7,25-3-oxo-C44:2-[acp] + NADPH <-> a cis,cis-delta7,25-3-hydroxyC44:2-[acp] + NADP(+)  (intracellular)
   Genes: MetaCyc_GJ8F_172_MONOMER or MetaCyc_GJ8F_1272_MONOMER or MetaCyc_GJ8F_1717_MONOMER

267. MNXR64080_i, EC 1.1.1.100
   H(+) + a cis-delta5-3-oxo-C24:1-[acp] + NADPH <-> a cis-delta5-3-hydroxyC24:1-[acp] + NADP(+)  (intracellular)
   Genes: MetaCyc_GJ8F_172_MONOMER

268. MNXR64017_i, EC 1.1.1.100
   H(+) + a cis,cis-delta15,33-3-oxo-C52:2-[acp] + NADPH <-> a cis,cis-delta15,33-3-hydroxy C52:2-[acp] + NADP(+)  (intracellular)
   Genes: MetaCyc_GJ8F_172_MONOMER or MetaCyc_GJ8F_1272_MONOMER or MetaCyc_GJ8F_1717_MONOMER

269. MNXR64024_i, EC 1.1.1.100
   H(+) + a cis,cis-delta5,23-3-oxo-C42:2-[acp] + NADPH <-> a cis,cis-delta5,23-3-hydroxyC42:2-[acp] + NADP(+)  (intracellular)
   Genes: MetaCyc_GJ8F_172_MONOMER or MetaCyc_GJ8F_1272_MONOMER or MetaCyc_GJ8F_1717_MONOMER

270. MNXR64091_i, EC 1.1.1.100
   H(+) + a cis,cis-delta19,31-3-oxo-C50:2-[acp] + NADPH <-> a cis,cis-delta19,31-3-hydroxyC50:2-[acp] + NADP(+)  (intracellular)
   Genes: MetaCyc_GJ8F_172_MONOMER or MetaCyc_GJ8F_1272_MONOMER or MetaCyc_GJ8F_1717_MONOMER

271. MNXR21510_i, EC 1.1.1.100
   H(+) + a 3-oxo-pimelyl-[acp] methyl ester + NADPH <-> a 3R-hydroxypimelyl-[acp] methyl ester + NADP(+)  (intracellular)
   Genes: MetaCyc_GJ8F_172_MONOMER

272. MNXR21511_i, EC 4.2.1.59
   a 3R-hydroxypimelyl-[acp] methyl ester <-> an enoylpimelyl-[acp] methyl ester + H2O  (intracellular)

273. MNXR64040_i, EC 1.1.1.100
   H(+) + a cis,cis-delta7,19-3-oxo-C38:2-[acp] + NADPH <-> a cis,cis-delta7,19-3-hydroxyC38:2-[acp] + NADP(+)  (intracellular)
   Genes: MetaCyc_GJ8F_172_MONOMER or MetaCyc_GJ8F_1272_MONOMER or MetaCyc_GJ8F_1717_MONOMER

274. MNXR64074_i, EC 1.1.1.100
   H(+) + a cis,cis-delta21,39-3-oxo-C58:2-[acp] + NADPH <-> a cis,cis-delta21,39-3-hydroxyC58:2-[acp] + NADP(+)  (intracellular)
   Genes: MetaCyc_GJ8F_172_MONOMER or MetaCyc_GJ8F_1272_MONOMER or MetaCyc_GJ8F_1717_MONOMER

275. MNXR64085_i, EC 1.1.1.100
   H(+) + a cis,cis-delta11,29-3-oxo-C48:2-[acp] + NADPH <-> a cis,cis-delta11,29-3-hydroxy C48:2-[acp] + NADP(+)  (intracellular)
   Genes: MetaCyc_GJ8F_172_MONOMER or MetaCyc_GJ8F_1272_MONOMER or MetaCyc_GJ8F_1717_MONOMER

276. MNXR20965_i, EC 1.1.1.100
   H(+) + a 3-oxo-cis-Δ7-tetradecenoyl-[acp] + NADPH <-> a 3R-hydroxy cis Δ7-tetradecenoyl-[acp] + NADP(+)  (intracellular)
   Genes: MetaCyc_GJ8F_172_MONOMER or MetaCyc_GJ8F_1272_MONOMER or MetaCyc_GJ8F_1717_MONOMER

277. MNXR20966_i, EC 4.2.1.59
   a 3R-hydroxy cis Δ7-tetradecenoyl-[acp] <-> a trans-Δ3-cis-Δ7-tetradecenoyl-[acp] + H2O  (intracellular)

278. MNXR23892_i, EC 1.1.1.100
   H(+) + a 3-oxo-cis-vaccenoyl-[acp] + NADPH <-> a (R)-3-hydroxy-cis-vaccenoyl-[acp] + NADP(+)  (intracellular)
   Genes: MetaCyc_GJ8F_172_MONOMER

279. MNXR23893_i, EC 4.2.1.59
   a (R)-3-hydroxy-cis-vaccenoyl-[acp] <-> a cis-vaccen-2-enoyl-[acp] + H2O  (intracellular)

280. MNXR64031_i, EC 1.1.1.100
   H(+) + a cis,cis-delta13,25-3-oxo-C44:2-[acp] + NADPH <-> a cis,cis-delta13,25-3-hydroxyC44:2-[acp] + NADP(+)  (intracellular)
   Genes: MetaCyc_GJ8F_172_MONOMER or MetaCyc_GJ8F_1272_MONOMER or MetaCyc_GJ8F_1717_MONOMER